# Metabolic pathways - Cutibacterium acnes KCOM 1861 (= ChDC B594) (part 5 of 6)
KEGG pathway cacn01100
Organism: Cutibacterium acnes KCOM 1861 (= ChDC B594) (Prokaryotes > Bacteria > Actinomycetota > Cutibacterium)
Genes are placed on KEGG's reference pathway by orthology. The organism may not use every step.

## Further reactions
  Dihydrofolate <=> Folate. Dihydrofolate + NAD+ <=> Folate + NADH + H+ (R02235, EC 1.5.1.3). Catalysed by dihydrofolate reductase: RN83_08685.
  Folate <=> Tetrahydrofolate. Tetrahydrofolate + 2 NAD+ <=> Folate + 2 NADH + 2 H+ (R00937, EC 1.5.1.3). Catalysed by dihydrofolate reductase: RN83_08685.
  Tetrahydrofolate <=> 10-Formyltetrahydrofolate. 10-Formyltetrahydrofolate + H2O <=> Formate + Tetrahydrofolate (R00944, EC 3.5.1.10). Catalysed by formyltetrahydrofolate deformylase: purU (RN83_09020).
  Folinic acid <=> 5,10-Methenyltetrahydrofolate. ATP + Folinic acid + H+ <=> ADP + Orthophosphate + 5,10-Methenyltetrahydrofolate (R02301, EC 6.3.3.2). Catalysed by 5-formyltetrahydrofolate cyclo-ligase: RN83_02975.
  Tetrahydrofolate <=> 10-Formyltetrahydrofolate. L-Methionyl-tRNA + 10-Formyltetrahydrofolate <=> Tetrahydrofolate + N-Formylmethionyl-tRNA (R03940, EC 2.1.2.9). Catalysed by methionyl-tRNA formyltransferase: RN83_06350.
  Tetrahydrofolate <=> 5,10-Methenyltetrahydrofolate. 5'-Phosphoribosylglycinamide + 5,10-Methenyltetrahydrofolate + H2O <=> 5'-Phosphoribosyl-N-formylglycinamide + Tetrahydrofolate (R04326, EC 2.1.2.2). Catalysed by phosphoribosylglycinamide formyltransferase 1: RN83_09065.
  Folate <=> Tetrahydrofolate. Tetrahydrofolate + 2 NADP+ <=> Folate + 2 NADPH + 2 H+ (R00940, EC 1.5.1.3). Catalysed by dihydrofolate reductase: RN83_08685.
  Dihydrofolate <=> Folate. Dihydrofolate + NADP+ <=> Folate + NADPH + H+ (R02236, EC 1.5.1.3). Catalysed by dihydrofolate reductase: RN83_08685.
  Adenylyl sulfate <=> P1,P4-Bis(5'-adenosyl)tetraphosphate. Adenylyl sulfate + ATP <=> Sulfate + P1,P4-Bis(5'-adenosyl)tetraphosphate (R01618, EC 2.7.7.53). Catalysed by ATP adenylyltransferase: RN83_05760.
  Adenosine <=> Adenine. Adenosine + H2O <=> Adenine + D-Ribose (R01245, EC 3.2.2.1). Catalysed by purine nucleosidase: RN83_10600.
  Adenosine <=> Adenine. Adenosine + Orthophosphate <=> Adenine + alpha-D-Ribose 1-phosphate (R01561, EC 2.4.2.1). Catalysed by purine-nucleoside phosphorylase: RN83_08935; purine-nucleoside/S-methyl-5'-thioadenosine phosphorylase / adenosine deaminase: RN83_04375.
  AMP <=> Adenine. AMP + Diphosphate <=> Adenine + 5-Phospho-alpha-D-ribose 1-diphosphate (R00190, EC 2.4.2.7). Catalysed by adenine phosphoribosyltransferase: RN83_06190.
  P1,P4-Bis(5'-adenosyl)tetraphosphate <=> ADP. ADP + ATP <=> Orthophosphate + P1,P4-Bis(5'-adenosyl)tetraphosphate (R00126, EC 2.7.7.53). Catalysed by ATP adenylyltransferase: RN83_05760.
  dATP <=> dADP. dATP + Pyruvate <=> dADP + Phosphoenolpyruvate (R01138, EC 2.7.1.40). Catalysed by pyruvate kinase: RN83_04410.
  dADP <=> dAMP. ATP + dAMP <=> ADP + dADP (R01547, EC 2.7.4.3). Catalysed by adenylate kinase: RN83_09465.
  dAMP <=> Deoxyadenosine. dAMP + H2O <=> Deoxyadenosine + Orthophosphate (R02088, EC 3.1.3.5). Catalysed by 5'-nucleotidase: RN83_10695; 5'-nucleotidase: RN83_10070.
  Deoxyadenosine <=> Deoxyinosine. Deoxyadenosine + H2O <=> Deoxyinosine + Ammonia (R02556, EC 3.5.4.4). Catalysed by adenosine deaminase: RN83_11680.
  Deoxyadenosine <=> Adenine. Deoxyadenosine + Orthophosphate <=> Adenine + 2-Deoxy-D-ribose 1-phosphate (R02557, EC 2.4.2.1). Catalysed by purine-nucleoside phosphorylase: RN83_08935.
  ATP <=> dATP. ATP + Formate <=> dATP + CO2 + H2O (R11634, EC 1.1.98.6). Catalysed by ribonucleoside-triphosphate reductase (formate): RN83_10920.
  Dimethyl sulfide <=> Dimethyl sulfoxide. Dimethyl sulfide + Menaquinone + H2O <=> Dimethyl sulfoxide + Menaquinol (R09501, EC 1.8.5.3). Catalysed by anaerobic dimethyl sulfoxide reductase subunit A: RN83_03105; anaerobic dimethyl sulfoxide reductase subunit B: RN83_03100.
  Cob(I)yrinate a,c diamide <=> Adenosyl cobyrinate a,c diamide. Cob(I)yrinate a,c diamide + ATP <=> Adenosyl cobyrinate a,c diamide + Triphosphate (R05220, EC 2.5.1.17). Catalysed by cob(I)alamin adenosyltransferase: RN83_06565; cob(I)alamin adenosyltransferase: RN83_02665.
  1-(5'-Phosphoribosyl)-5-amino-4-imidazolecarboxamide <=> 5-Amino-4-imidazolecarboxyamide. 1-(5'-Phosphoribosyl)-5-amino-4-imidazolecarboxamide + Diphosphate <=> 5-Amino-4-imidazolecarboxyamide + 5-Phospho-alpha-D-ribose 1-diphosphate (R04378, EC 2.4.2.7). Catalysed by adenine phosphoribosyltransferase: RN83_06190.
  Inosine <=> Hypoxanthine. Inosine + H2O <=> Hypoxanthine + D-Ribose (R01770, EC 3.2.2.1). Catalysed by purine nucleosidase: RN83_10600.
  Hypoxanthine <=> Deoxyinosine. Deoxyinosine + Orthophosphate <=> Hypoxanthine + 2-Deoxy-D-ribose 1-phosphate (R02748, EC 2.4.2.1). Catalysed by purine-nucleoside phosphorylase: RN83_08935.
  IMP <=> Hypoxanthine. IMP + Diphosphate <=> Hypoxanthine + 5-Phospho-alpha-D-ribose 1-diphosphate (R01132, EC 2.4.2.8). Catalysed by hypoxanthine phosphoribosyltransferase: RN83_01780.
  IMP <=> GMP. IMP + Ammonia + NADP+ <=> GMP + NADPH + H+ (R01134, EC 1.7.1.7). Catalysed by GMP reductase: RN83_04095.
  Dimethylallyl diphosphate <=> tRNA containing 6-isopentenyladenosine. Dimethylallyl diphosphate + tRNA adenine <=> Diphosphate + tRNA containing 6-isopentenyladenosine (R01122, EC 2.5.1.75). Catalysed by tRNA dimethylallyltransferase: RN83_05455.
  3-Methyl-2-oxobutanoic acid <=> [Dihydrolipoyllysine-residue (2-methylpropanoyl)transferase] S-(2-methylpropanoyl)dihydrolipoyllysine. 3-Methyl-2-oxobutanoic acid + Enzyme N6-(lipoyl)lysine <=> [Dihydrolipoyllysine-residue (2-methylpropanoyl)transferase] S-(2-methylpropanoyl)dihydrolipoyllysine + CO2 (R01701, EC 1.2.4.4). Catalysed by 2-oxoisovalerate dehydrogenase E1 component subunit alpha: RN83_10680; 2-oxoisovalerate dehydrogenase E1 component subunit beta: RN83_10675.
  2-Oxobutanoate <=> 2-(alpha-Hydroxypropyl)thiamine diphosphate. 2-Oxobutanoate + Thiamin diphosphate <=> 2-(alpha-Hydroxypropyl)thiamine diphosphate + CO2 (R10996, EC 1.2.4.4). Catalysed by 2-oxoisovalerate dehydrogenase E1 component subunit alpha: RN83_10680; 2-oxoisovalerate dehydrogenase E1 component subunit beta: RN83_10675.
  2-(alpha-Hydroxypropyl)thiamine diphosphate <=> Enzyme N6-(S-propyldihydrolipoyl)lysine. 2-(alpha-Hydroxypropyl)thiamine diphosphate + Enzyme N6-(lipoyl)lysine <=> Enzyme N6-(S-propyldihydrolipoyl)lysine + Thiamin diphosphate (R10997, EC 1.2.4.4). Catalysed by 2-oxoisovalerate dehydrogenase E1 component subunit alpha: RN83_10680; 2-oxoisovalerate dehydrogenase E1 component subunit beta: RN83_10675.
  (S)-3-Methyl-2-oxopentanoic acid <=> [Dihydrolipoyllysine-residue (2-methylpropanoyl)transferase] S-(2-methylbutanoyl)dihydrolipoyllysine. (S)-3-Methyl-2-oxopentanoic acid + Enzyme N6-(lipoyl)lysine <=> [Dihydrolipoyllysine-residue (2-methylpropanoyl)transferase] S-(2-methylbutanoyl)dihydrolipoyllysine + CO2 (R04225, EC 1.2.4.4). Catalysed by 2-oxoisovalerate dehydrogenase E1 component subunit alpha: RN83_10680; 2-oxoisovalerate dehydrogenase E1 component subunit beta: RN83_10675.
  (S)-2-Methylbutanoyl-CoA <=> [Dihydrolipoyllysine-residue (2-methylpropanoyl)transferase] S-(2-methylbutanoyl)dihydrolipoyllysine. (S)-2-Methylbutanoyl-CoA + Enzyme N6-(dihydrolipoyl)lysine <=> CoA + [Dihydrolipoyllysine-residue (2-methylpropanoyl)transferase] S-(2-methylbutanoyl)dihydrolipoyllysine (R03174, EC 2.3.1.168). Catalysed by 2-oxoisovalerate dehydrogenase E2 component (dihydrolipoyl transacylase): RN83_10670.
  D-Fructose 1-phosphate <=> Glycerone phosphate. D-Fructose 1-phosphate <=> Glycerone phosphate + D-Glyceraldehyde (R02568, EC 4.1.2.13). Catalysed by fructose-bisphosphate aldolase, class I: RN83_10430; fructose-bisphosphate aldolase, class II: RN83_10370.
  D-Fructose <=> D-Fructose 1-phosphate. Protein N(pi)-phospho-L-histidine + D-Fructose <=> Protein histidine + D-Fructose 1-phosphate (R03232, EC 2.7.1.202). Catalysed by fructose PTS system EIIA component: RN83_11465; fructose PTS system EIIBC or EIIC component: RN83_01165.
  alpha-D-Glucose <=> beta-D-Glucose (R01602, EC 5.1.3.3). Catalysed by aldose 1-epimerase: RN83_05435.
  beta-D-Glucose <=> beta-D-Glucose 6-phosphate. ATP + beta-D-Glucose <=> ADP + beta-D-Glucose 6-phosphate (R01600, EC 2.7.1.2). Catalysed by glucokinase: RN83_04170.
  beta-D-Glucose <=> beta-D-Glucose 6-phosphate. Polyphosphate + beta-D-Glucose <=> Polyphosphate + beta-D-Glucose 6-phosphate (R02187, EC 2.7.1.63). Catalysed by polyphosphate glucokinase: RN83_10850.
  alpha-D-Glucose 6-phosphate <=> alpha-D-Glucose. Protein N(pi)-phospho-L-histidine + D-Glucose <=> Protein histidine + alpha-D-Glucose 6-phosphate (R02738, EC 2.7.1.199). Catalysed by sugar PTS system EIIA component: RN83_01940, RN83_03930; glucose PTS system EIICB or EIICBA component: RN83_01945.
  CTP <=> CMP. CTP + H2O <=> CMP + Diphosphate (R00515, EC 3.6.1.-). Catalysed by nucleoside triphosphate pyrophosphatase: RN83_08880.
  CMP <=> Cytidine. CMP + H2O <=> Cytidine + Orthophosphate (R00511, EC 3.1.3.5). Catalysed by 5'-nucleotidase: RN83_10695; 5'-nucleotidase: RN83_10070.
  Cytidine <=> Uridine. Cytidine + H2O <=> Uridine + Ammonia (R01878, EC 3.5.4.5). Catalysed by cytidine deaminase: RN83_08975.
  CDP <=> CMP. ATP + CMP <=> ADP + CDP (R00512, EC 2.7.4.25). Catalysed by CMP/dCMP kinase: RN83_06425.
  dUDP <=> dUMP. ATP + dUMP <=> ADP + dUDP (R02098, EC 2.7.4.9). Catalysed by dTMP kinase: RN83_01695.
  dUMP <=> dCMP. dCMP + H2O <=> dUMP + Ammonia (R01663, EC 3.5.4.12). Catalysed by dCMP deaminase: RN83_10045.
  dUTP <=> UTP. UTP + Formate <=> dUTP + CO2 + H2O (R11635, EC 1.1.98.6). Catalysed by ribonucleoside-triphosphate reductase (formate): RN83_10920.
  CTP <=> dCTP. CTP + Formate <=> dCTP + CO2 + H2O (R11636, EC 1.1.98.6). Catalysed by ribonucleoside-triphosphate reductase (formate): RN83_10920.
  5-Aminopentanoate <=> D-Proline (R02825, EC 1.4.1.12). Catalysed by 2,4-diaminopentanoate dehydrogenase: RN83_00010.
  (2R,5S)-2,5-Diaminohexanoate <=> 2-Amino-5-oxohexanoate. (2R,5S)-2,5-Diaminohexanoate + H2O + NAD+ <=> 2-Amino-5-oxohexanoate + Ammonia + NADH + H+ (R04687, EC 1.4.1.12). Catalysed by 2,4-diaminopentanoate dehydrogenase: RN83_00010.
  (2R,5S)-2,5-Diaminohexanoate <=> 2-Amino-5-oxohexanoate. (2R,5S)-2,5-Diaminohexanoate + H2O + NADP+ <=> 2-Amino-5-oxohexanoate + Ammonia + NADPH + H+ (R04688, EC 1.4.1.12). Catalysed by 2,4-diaminopentanoate dehydrogenase: RN83_00010.
  L-Serine <=> Dehydroalanine. L-Serine <=> Dehydroalanine + H2O (R00590, EC 4.3.1.17). Catalysed by L-serine dehydratase: RN83_02465.
  L-Serine <=> 5,10-Methylenetetrahydromethanopterin. L-Serine + 5,6,7,8-Tetrahydromethanopterin <=> 5,10-Methylenetetrahydromethanopterin + Glycine + H2O (R09099, EC 2.1.2.1). Catalysed by glycine hydroxymethyltransferase: RN83_02320.
  Chitobiose <=> N-Acetyl-D-glucosamine. Chitobiose + H2O <=> 2 N-Acetyl-D-glucosamine (R00022, EC 3.2.1.52). Catalysed by beta-N-acetylhexosaminidase: RN83_08520, RN83_11060; hexosaminidase: RN83_00745, RN83_09405.
  Uroporphyrinogen I <=> Coproporphyrinogen I. Uroporphyrinogen I <=> Coproporphyrinogen I + 4 CO2 (R04972, EC 4.1.1.37). Catalysed by uroporphyrinogen decarboxylase: RN83_02005.
  Protoporphyrin <=> Magnesium protoporphyrin. ATP + Protoporphyrin + Magnesium cation + H2O <=> ADP + Orthophosphate + Magnesium protoporphyrin + 2 H+ (R03877, EC 6.6.1.1). Catalysed by magnesium chelatase subunit D: RN83_00935, RN83_04515; magnesium chelatase subunit I: RN83_00930, RN83_04510.
  Heme <=> Heme O. Heme + H2O + trans,trans-Farnesyl diphosphate <=> Heme O + Diphosphate (R07411, EC 2.5.1.141). Catalysed by heme o synthase: RN83_08265.
  Heme O <=> Heme A. Heme O + H2O + 2 Acceptor <=> Heme A + 2 Reduced acceptor (R07412, EC 1.17.99.9). Catalysed by heme a synthase: RN83_03765, RN83_08255.
  Hydroxyproline <=> L-1-Pyrroline-3-hydroxy-5-carboxylate. Hydroxyproline + NAD+ <=> L-1-Pyrroline-3-hydroxy-5-carboxylate + NADH + H+ (R03291, EC 1.5.1.2). Catalysed by pyrroline-5-carboxylate reductase: RN83_02065.
  Hydroxyproline <=> L-1-Pyrroline-3-hydroxy-5-carboxylate. Hydroxyproline + NADP+ <=> L-1-Pyrroline-3-hydroxy-5-carboxylate + NADPH + H+ (R03293, EC 1.5.1.2). Catalysed by pyrroline-5-carboxylate reductase: RN83_02065.
  alpha-D-Ribose 1-phosphate <=> D-Ribose 5-phosphate (R01057, EC 5.4.2.2). Catalysed by phosphoglucomutase: RN83_05895.
  UMP <=> UTP. UTP + H2O <=> UMP + Diphosphate (R00662, EC 3.6.1.-). Catalysed by nucleoside triphosphate pyrophosphatase: RN83_08880.
  UMP <=> Uridine. UMP + H2O <=> Uridine + Orthophosphate (R00963, EC 3.1.3.5). Catalysed by 5'-nucleotidase: RN83_10695; 5'-nucleotidase: RN83_10070.
  UMP <=> Uracil. UMP + Diphosphate <=> Uracil + 5-Phospho-alpha-D-ribose 1-diphosphate (R00966, EC 2.4.2.9). Catalysed by uracil phosphoribosyltransferase: RN83_11225; pyrimidine operon attenuation protein / uracil phosphoribosyltransferase: RN83_05340.
  Riboflavin <=> FMN. FMN + H2O <=> Riboflavin + Orthophosphate (R00548, EC 3.1.3.102). Catalysed by riboflavin kinase / FMN hydrolase: RN83_00735.
  Thiamin diphosphate <=> Thiamin monophosphate. Thiamin diphosphate + H2O <=> Thiamin monophosphate + Orthophosphate (R00615, EC 3.6.1.-). Catalysed by ribosome biogenesis GTPase / thiamine phosphate phosphatase: RN83_06730.
  Thiamin diphosphate <=> Thiamin triphosphate. Thiamin diphosphate + ADP <=> Thiamin triphosphate + AMP (R11319, EC 2.7.4.3). Catalysed by adenylate kinase: RN83_09465.
  myo-Inositol <=> 2,4,6/3,5-Pentahydroxycyclohexanone. myo-Inositol + NAD+ <=> 2,4,6/3,5-Pentahydroxycyclohexanone + NADH + H+ (R01183, EC 1.1.1.18). Catalysed by myo-inositol 2-dehydrogenase / D-chiro-inositol 1-dehydrogenase: RN83_02845.
  2,4,6/3,5-Pentahydroxycyclohexanone <=> 3D-3,5/4-Trihydroxycyclohexane-1,2-dione. 2,4,6/3,5-Pentahydroxycyclohexanone <=> 3D-3,5/4-Trihydroxycyclohexane-1,2-dione + H2O (R02782, EC 4.2.1.44). Catalysed by inosose dehydratase: RN83_02840.
  3D-3,5/4-Trihydroxycyclohexane-1,2-dione <=> 5-Deoxy-D-glucuronate. 3D-3,5/4-Trihydroxycyclohexane-1,2-dione + H2O <=> 5-Deoxy-D-glucuronate (R08603, EC 3.7.1.22). Catalysed by 3D-(3,5/4)-trihydroxycyclohexane-1,2-dione acylhydrolase (decyclizing): RN83_02785.
  5-Deoxy-D-glucuronate <=> 2-Deoxy-5-keto-D-gluconic acid (R08503, EC 5.3.1.30). Catalysed by 5-deoxy-glucuronate isomerase: RN83_02780.
  Triacylated phosphatidyl-myo-inositol dimannoside <=> Triacylated phosphatidyl-myo-inositol trimannoside. GDP-D-mannose + Triacylated phosphatidyl-myo-inositol dimannoside <=> GDP + Triacylated phosphatidyl-myo-inositol trimannoside (R11994, EC 2.4.1.-). Catalysed by alpha-1,6-mannosyltransferase: RN83_09420.
  2-Polyprenyl-6-methoxy-1,4-benzoquinone <=> 2-Polyprenyl-3-methyl-6-methoxy-1,4-benzoquinone. 2-Polyprenyl-6-methoxy-1,4-benzoquinone + S-Adenosyl-L-methionine <=> 2-Polyprenyl-3-methyl-6-methoxy-1,4-benzoquinone + S-Adenosyl-L-homocysteine (R08774). Catalysed by demethylmenaquinone methyltransferase / 2-methoxy-6-polyprenyl-1,4-benzoquinol methylase: RN83_09995.
  Links Ubiquinol and Ubiquinone. 2 Ubiquinol + Oxygen + 4 H+ <=> 2 Ubiquinone + 2 H2O + 4 H+ (R11325, EC 7.1.1.7). Catalysed by cytochrome bd ubiquinol oxidase subunit I: RN83_01325; cytochrome bd ubiquinol oxidase subunit II: RN83_01320.
  meso-2,6-Diaminoheptanedioate <=> UDP-N-acetylmuramoyl-L-alanyl-gamma-D-glutamyl-meso-2,6-diaminopimelate. ATP + UDP-N-acetylmuramoyl-L-alanyl-D-glutamate + meso-2,6-Diaminoheptanedioate <=> ADP + Orthophosphate + UDP-N-acetylmuramoyl-L-alanyl-gamma-D-glutamyl-meso-2,6-diaminopimelate (R02788, EC 6.3.2.13). Catalysed by UDP-N-acetylmuramoyl-L-alanyl-D-glutamate--2,6-diaminopimelate ligase: RN83_04330.
  UDP-N-acetylmuramoyl-L-alanyl-gamma-D-glutamyl-meso-2,6-diaminopimelate <=> UDP-N-acetylmuramoyl-L-alanyl-D-glutamyl-6-carboxy-L-lysyl-D-alanyl-D-alanine. ATP + UDP-N-acetylmuramoyl-L-alanyl-gamma-D-glutamyl-meso-2,6-diaminopimelate + D-Alanyl-D-alanine <=> ADP + Orthophosphate + UDP-N-acetylmuramoyl-L-alanyl-D-glutamyl-6-carboxy-L-lysyl-D-alanyl-D-alanine (R04617, EC 6.3.2.10). Catalysed by UDP-N-acetylmuramoyl-tripeptide--D-alanyl-D-alanine ligase: RN83_04335.
  UDP-N-acetylmuramoyl-L-alanyl-D-glutamyl-6-carboxy-L-lysyl-D-alanyl-D-alanine <=> Undecaprenyl-diphospho-N-acetylmuramoyl-L-alanyl-D-glutamyl-meso-2,6-diaminopimeloyl-D-alanyl-D-alanine. UDP-N-acetylmuramoyl-L-alanyl-D-glutamyl-6-carboxy-L-lysyl-D-alanyl-D-alanine + di-trans,poly-cis-Undecaprenyl phosphate <=> UMP + Undecaprenyl-diphospho-N-acetylmuramoyl-L-alanyl-D-glutamyl-meso-2,6-diaminopimeloyl-D-alanyl-D-alanine (R05630, EC 2.7.8.13). Catalysed by phospho-N-acetylmuramoyl-pentapeptide-transferase: RN83_04340.
  Undecaprenyl-diphospho-N-acetylmuramoyl-L-alanyl-D-glutamyl-meso-2,6-diaminopimeloyl-D-alanyl-D-alanine <=> Undecaprenyl-diphospho-N-acetylmuramoyl-(N-acetylglucosamine)-L-alanyl-D-glutamyl-meso-2,6-diaminopimeloyl-D-alanyl-D-alanine. Undecaprenyl-diphospho-N-acetylmuramoyl-L-alanyl-D-glutamyl-meso-2,6-diaminopimeloyl-D-alanyl-D-alanine + UDP-N-acetyl-alpha-D-glucosamine <=> Undecaprenyl-diphospho-N-acetylmuramoyl-(N-acetylglucosamine)-L-alanyl-D-glutamyl-meso-2,6-diaminopimeloyl-D-alanyl-D-alanine + UDP (R05032, EC 2.4.1.227). Catalysed by UDP-N-acetylglucosamine--N-acetylmuramyl-(pentapeptide) pyrophosphoryl-undecaprenol N-acetylglucosamine transferase: RN83_04355.
  Sucrose <=> D-Glucose + D-Fructose. Sucrose + H2O <=> D-Fructose + D-Glucose (R00801, EC 3.2.1.20). Catalysed by alpha-glucosidase: RN83_08425.
  alpha,alpha-Trehalose <=> D-Glucose. alpha,alpha-Trehalose + Orthophosphate <=> D-Glucose + beta-D-Glucose 1-phosphate (R02727, EC 2.4.1.64). Catalysed by alpha,alpha-trehalose phosphorylase: RN83_05910.
  UDP-glucose <=> alpha,alpha'-Trehalose 6-phosphate. UDP-glucose + alpha-D-Glucose 6-phosphate <=> UDP + alpha,alpha'-Trehalose 6-phosphate (R02737, EC 2.4.1.15). Catalysed by trehalose 6-phosphate synthase: RN83_05165.
  alpha,alpha'-Trehalose 6-phosphate <=> alpha,alpha-Trehalose. alpha,alpha'-Trehalose 6-phosphate + H2O <=> alpha,alpha-Trehalose + Orthophosphate (R02778, EC 3.1.3.12). Catalysed by trehalose 6-phosphate phosphatase: RN83_05170.
  Cellobiose <=> D-Glucose. Cellobiose + H2O <=> 2 D-Glucose (R00306, EC 3.2.1.21). Catalysed by beta-glucosidase: RN83_05320.
  Cellodextrin <=> Cellobiose. Cellodextrin + (n-2) H2O <=> (n-2) D-Glucose + Cellobiose (R02887, EC 3.2.1.21). Catalysed by beta-glucosidase: RN83_05320.
  beta-D-Glucoside <=> D-Glucose. beta-D-Glucoside + H2O <=> D-Glucose + ROH (R03527, EC 3.2.1.21). Catalysed by beta-glucosidase: RN83_05320.
  O-Succinyl-L-homoserine <=> 2-Oxobutanoate. O-Succinyl-L-homoserine + H2O <=> 2-Oxobutanoate + Succinate + Ammonia (R00999, EC 2.5.1.48). Catalysed by cystathionine gamma-synthase: RN83_02405.
  O-Succinyl-L-homoserine <=> L-Homocysteine. O-Succinyl-L-homoserine + Hydrogen sulfide <=> L-Homocysteine + Succinate (R01288, EC 2.5.1.48). Catalysed by cystathionine gamma-synthase: RN83_02405.
  (Indol-3-yl)acetamide <=> Indole-3-acetate. (Indol-3-yl)acetamide + H2O <=> Indole-3-acetate + Ammonia (R03096, EC 3.5.1.4). Catalysed by amidase: RN83_10570.
  3-Hydroxyanthranilate <=> Cinnavalininate. 2 3-Hydroxyanthranilate + 4 Oxygen <=> Cinnavalininate + 2 Superoxide + 2 Hydrogen peroxide + 2 H+ (R02670, EC 1.11.1.6). Catalysed by catalase: RN83_00915.
  Nicotinate D-ribonucleotide <=> Nicotinate. Nicotinate D-ribonucleotide + Diphosphate + ADP + Orthophosphate <=> Nicotinate + 5-Phospho-alpha-D-ribose 1-diphosphate + ATP + H2O + H+ (R01724, EC 6.3.4.21). Catalysed by nicotinate phosphoribosyltransferase: RN83_08735.
  Nicotinate <=> Nicotinamide. Nicotinamide + H2O <=> Nicotinate + Ammonia (R01268, EC 3.5.1.19). Catalysed by nicotinamidase/pyrazinamidase: RN83_05330.
  Nicotinate D-ribonucleotide <=> Deamino-NAD+. Deamino-NAD+ + H2O <=> AMP + Nicotinate D-ribonucleotide (R03004, EC 3.6.1.22). Catalysed by NAD+ diphosphatase: RN83_06965.
  Nicotinate D-ribonucleotide <=> Nicotinate D-ribonucleoside. Nicotinate D-ribonucleotide + H2O <=> Nicotinate D-ribonucleoside + Orthophosphate (R03346, EC 3.1.3.5). Catalysed by 5'-nucleotidase: RN83_10695; 5'-nucleotidase: RN83_10070.
  Nicotinate D-ribonucleoside <=> Nicotinate. Nicotinate D-ribonucleoside + Orthophosphate <=> Nicotinate + alpha-D-Ribose 1-phosphate + H+ (R02295, EC 2.4.2.1). Catalysed by purine-nucleoside phosphorylase: RN83_08935.
  NAD+ <=> NADP+. ATP + NAD+ <=> ADP + NADP+ (R00104, EC 2.7.1.23). Catalysed by NAD+ kinase: RN83_07405.
  NAD+ <=> Nicotinamide. NAD+ + Histone N6-acetyl-L-lysine + H2O <=> Nicotinamide + Histone-L-lysine + O-Acetyl-ADP-ribose + H+ (R10633, EC 2.3.1.286). Catalysed by NAD-dependent protein deacetylase/lipoamidase: RN83_11160.
  NAD+ <=> Nicotinamide. NAD+ + Protein N6-acetyl-L-lysine + H2O <=> Nicotinamide + Protein lysine + O-Acetyl-ADP-ribose + H+ (R10634, EC 2.3.1.286). Catalysed by NAD-dependent protein deacetylase/lipoamidase: RN83_11160.
  NAD+ <=> NADP+. NADPH + NAD+ + H+ <=> NADP+ + NADH + H+ (R13176, EC 7.1.1.1). Catalysed by proton-translocating NAD(P)+ transhydrogenase subunit alpha: RN83_03650; proton-translocating NAD(P)+ transhydrogenase subunit beta: pntB (RN83_03655).
  dGDP <=> dGTP. dGTP + Pyruvate <=> dGDP + Phosphoenolpyruvate (R01858, EC 2.7.1.40). Catalysed by pyruvate kinase: RN83_04410.
  dGDP <=> dGMP. ATP + dGMP <=> ADP + dGDP (R02090, EC 2.7.4.8). Catalysed by guanylate kinase: RN83_06325.
  dCDP <=> dCMP. ATP + dCMP <=> ADP + dCDP (R01665, EC 2.7.4.25). Catalysed by CMP/dCMP kinase: RN83_06425.
  Links Enzyme N6-(lipoyl)lysine + 4-Methyl-2-oxopentanoate and [Dihydrolipoyllysine-residue (2-methylpropanoyl)transferase] S-(3-methylbutanoyl)dihydrolipoyllysine. 4-Methyl-2-oxopentanoate + Enzyme N6-(lipoyl)lysine <=> [Dihydrolipoyllysine-residue (2-methylpropanoyl)transferase] S-(3-methylbutanoyl)dihydrolipoyllysine + CO2 (R01702, EC 1.2.4.4). Catalysed by 2-oxoisovalerate dehydrogenase E1 component subunit alpha: RN83_10680; 2-oxoisovalerate dehydrogenase E1 component subunit beta: RN83_10675.
  L-Alanine <=> Pyruvate. L-Alanine + NAD+ + H2O <=> Pyruvate + Ammonia + NADH + H+ (R00396, EC 1.4.1.1). Catalysed by alanine dehydrogenase: RN83_11640, RN83_11645, RN83_11685, RN83_11690.
  L-Alanine <=> D-Alanine (R00401, EC 5.1.1.1). Catalysed by alanine racemase: RN83_00055.
  L-Citrulline <=> L-Arginine. L-Arginine + H2O <=> L-Citrulline + Ammonia (R00552, EC 3.5.3.6). Catalysed by arginine deiminase: RN83_03475.
  4-Guanidinobutanamide <=> 4-Guanidinobutanoate. 4-Guanidinobutanamide + H2O <=> 4-Guanidinobutanoate + Ammonia (R03180, EC 3.5.1.4). Catalysed by amidase: RN83_10570.
  4-Guanidinobutanoate <=> 4-Aminobutanoate. L-Arginine + 4-Aminobutanoate <=> L-Ornithine + 4-Guanidinobutanoate (R01989, EC 2.1.4.1). Catalysed by glycine amidinotransferase: RN83_03680.
  Indole <=> L-Tryptophan. L-Serine + Indole <=> L-Tryptophan + H2O (R00674, EC 4.2.1.20). Catalysed by tryptophan synthase alpha chain: RN83_06030; tryptophan synthase beta chain: RN83_06025.
  Pyridoxamine phosphate <=> Pyridoxamine. ATP + Pyridoxamine <=> ADP + Pyridoxamine phosphate (R02493, EC 2.7.1.35). Catalysed by pyridoxine kinase: RN83_08895.
  D-Gluconic acid <=> 6-Phospho-D-gluconate. ATP + D-Gluconic acid <=> ADP + 6-Phospho-D-gluconate (R01737, EC 2.7.1.12). Catalysed by gluconokinase: RN83_04260.
  O-Phospho-L-serine <=> L-Cysteine. O-Phospho-L-serine + Hydrogen sulfide <=> L-Cysteine + Orthophosphate (R07274, EC 2.5.1.47). Catalysed by cysteine synthase: RN83_05180.
  Thiamine <=> 5-(2-Hydroxyethyl)-4-methylthiazole + 4-Amino-5-hydroxymethyl-2-methylpyrimidine. Thiamine + H2O <=> 4-Amino-5-hydroxymethyl-2-methylpyrimidine + 5-(2-Hydroxyethyl)-4-methylthiazole + H+ (R02133, EC 3.5.99.2). Catalysed by thiaminase (transcriptional activator TenA): RN83_08000.
  4-Amino-5-aminomethyl-2-methylpyrimidine <=> 4-Amino-5-hydroxymethyl-2-methylpyrimidine. 4-Amino-5-aminomethyl-2-methylpyrimidine + H2O <=> 4-Amino-5-hydroxymethyl-2-methylpyrimidine + Ammonia (R09993, EC 3.5.99.2). Catalysed by thiaminase (transcriptional activator TenA): RN83_08000.
  Tryptamine <=> Indole-3-acetaldehyde. Tryptamine + H2O + Oxygen <=> Indole-3-acetaldehyde + Ammonia + Hydrogen peroxide (R02173, EC 1.4.3.4). Catalysed by monoamine oxidase: RN83_01735.
  Thymine <=> Thymidine. Thymidine + Orthophosphate <=> Thymine + 2-Deoxy-D-ribose 1-phosphate (R01570, EC 2.4.2.4). Catalysed by thymidine phosphorylase: RN83_07280.
  Thymidine <=> dTMP. ATP + Thymidine <=> ADP + dTMP (R01567, EC 2.7.1.21). Catalysed by thymidine kinase: RN83_05605.
  dTTP <=> dTMP. dTTP + H2O <=> dTMP + Diphosphate (R11323, EC 3.6.1.-). Catalysed by nucleoside triphosphate pyrophosphatase: RN83_08880.
  Thymidine <=> dTMP. dTMP + H2O <=> Thymidine + Orthophosphate (R01569, EC 3.1.3.5). Catalysed by 5'-nucleotidase: RN83_10695; 5'-nucleotidase: RN83_10070.
  7,8-Diaminononanoate <=> 8-Amino-7-(carboxyamino)nonanoate. 7,8-Diaminononanoate + CO2 <=> 8-Amino-7-(carboxyamino)nonanoate (R12933, EC 6.3.3.3). Catalysed by dethiobiotin synthetase: RN83_05205.
  Biotin <=> Biotinyl-5'-AMP. ATP + Biotin <=> Diphosphate + Biotinyl-5'-AMP (R01074, EC 6.3.4.15). Catalysed by BirA family transcriptional regulator, biotin operon repressor / biotin---[acetyl-CoA-carboxylase] ligase: RN83_08860.
  Biotinyl-5'-AMP <=> Holo-[carboxylase]. Biotinyl-5'-AMP + Apo-[carboxylase] <=> AMP + Holo-[carboxylase] (R05145, EC 6.3.4.15). Catalysed by BirA family transcriptional regulator, biotin operon repressor / biotin---[acetyl-CoA-carboxylase] ligase: RN83_08860.
  ADP-glucose <=> alpha-Maltose 1-phosphate. ADP-glucose + D-Glucose 1-phosphate <=> ADP + alpha-Maltose 1-phosphate (R11530, EC 2.4.1.342). Catalysed by alpha-maltose-1-phosphate synthase: RN83_03715.
  alpha-Maltose 1-phosphate <=> Amylose. alpha-Maltose 1-phosphate + Amylose(n) <=> Orthophosphate + Amylose(n+2) (R09994, EC 2.4.99.16). Catalysed by starch synthase (maltosyl-transferring): RN83_05940.
  Starch <=> Dextrin. Starch <=> Dextrin + Maltose (R02112, EC 3.2.1.1, 3.2.1.133). Catalysed by cyclomaltodextrinase / maltogenic alpha-amylase / neopullulanase: RN83_03525; maltose alpha-D-glucosyltransferase / alpha-amylase: RN83_05935.
  Cyclomaltodextrin <=> Maltodextrin. Cyclomaltodextrin + H2O <=> Maltodextrin (R03122, EC 3.2.1.54). Catalysed by cyclomaltodextrinase / maltogenic alpha-amylase / neopullulanase: RN83_03525.
  Maltodextrin <=> Maltose. Maltodextrin + H2O <=> Maltose (R11262, EC 3.2.1.1, 3.2.1.133). Catalysed by cyclomaltodextrinase / maltogenic alpha-amylase / neopullulanase: RN83_03525; maltose alpha-D-glucosyltransferase / alpha-amylase: RN83_05935.
  Maltose <=> D-Glucose. Maltose + H2O <=> 2 D-Glucose (R00028, EC 3.2.1.20). Catalysed by alpha-glucosidase: RN83_08425.
  Maltose <=> alpha,alpha-Trehalose (R01557, EC 5.4.99.16). Catalysed by maltose alpha-D-glucosyltransferase / alpha-amylase: RN83_05935.
  Maltose <=> D-Glucose. Amylose + n D-Glucose <=> n Maltose (R05196, EC 2.4.1.25). Catalysed by 4-alpha-glucanotransferase: RN83_08745.
  Maltose <=> alpha-Maltose 1-phosphate. ATP + Maltose <=> ADP + alpha-Maltose 1-phosphate (R09945, EC 2.7.1.175). Catalysed by maltokinase: RN83_05930.
  Tetrahydrobiopterin <=> 7,8-Dihydrobiopterin. Tetrahydrobiopterin + NADP+ <=> 7,8-Dihydrobiopterin + NADPH + H+ (R11765, EC 1.5.1.3). Catalysed by dihydrofolate reductase: RN83_08685.
  Naringenin <=> Naringenin 7-O-beta-D-glucoside. Naringenin 7-O-beta-D-glucoside + H2O <=> Naringenin + beta-D-Glucose (R13081, EC 3.2.1.21). Catalysed by beta-glucosidase: RN83_05320.
  Tyramine <=> 4-Hydroxyphenylacetaldehyde. Tyramine + H2O + Oxygen <=> 4-Hydroxyphenylacetaldehyde + Ammonia + Hydrogen peroxide (R02382, EC 1.4.3.4). Catalysed by monoamine oxidase: RN83_01735.
  (S)-4-Hydroxymandelonitrile <=> Dhurrin. Dhurrin + H2O <=> (S)-4-Hydroxymandelonitrile + beta-D-Glucose (R10035, EC 3.2.1.21). Catalysed by beta-glucosidase: RN83_05320.
  Galactosylceramide <=> GM4. Galactosylceramide + N-Acetylneuraminate <=> GM4 + H2O (R04018, EC 3.2.1.18). Catalysed by sialidase-1: RN83_03980, RN83_03985, RN83_08260.
  L-Ribulose 5-phosphate <=> L-Ribulose. ATP + L-Ribulose <=> ADP + L-Ribulose 5-phosphate (R02439, EC 2.7.1.16). Catalysed by L-ribulokinase: RN83_00215.
  (GalNAc)2 (GlcA)1 (S)2 <=> DWA-2. G12336 + H2O <=> DWA-2 + N-Acetylgalactosamine 4-sulfate (R07825, EC 3.2.1.35). Catalysed by hyaluronoglucosaminidase: RN83_03935.
  Dopamine <=> 3,4-Dihydroxyphenylacetaldehyde. Dopamine + H2O + Oxygen <=> 3,4-Dihydroxyphenylacetaldehyde + Ammonia + Hydrogen peroxide (R04300, EC 1.4.3.4). Catalysed by monoamine oxidase: RN83_01735.
  3-Methoxytyramine <=> 3-Methoxy-4-hydroxyphenylacetaldehyde. 3-Methoxytyramine + H2O + Oxygen <=> 3-Methoxy-4-hydroxyphenylacetaldehyde + Hydrogen peroxide + Ammonia (R04890, EC 1.4.3.4). Catalysed by monoamine oxidase: RN83_01735.
